One subsystem of Path2Models BMID000000141446, a genome-scale metabolic model of Yersinia pseudotuberculosis serotype O:1b (strain IP 31758): 10 reactions and 18 genes.
The model assigns no subsystems; reactions are grouped by the KEGG pathway of their KEGG reaction, so a group may be only a fragment of its pathway. Arrows are two-way because the pipeline did not curate directions.

reaction | equation | compartment | EC | gene rule | PMID
R07764 | H2O + (2E)-Octadecenoyl-[acp] <-> 3-Hydroxyoctadecanoyl-[acp] | intracellular | 4.2.1.134 | YpsIP31758_1024 or YpsIP31758_2521 | -
R07763 | H(+) + 3-Oxostearoyl-[acp] + NADPH <-> 3-Hydroxyoctadecanoyl-[acp] + NADP(+) | intracellular | 1.1.1.100 | YpsIP31758_1578 or YpsIP31758_2519 | -
R07759 | H(+) + 3-oxooctadecanoyl-CoA(4-) + NADPH <-> 3-hydroxyoctadecanoyl-CoA(4-) + NADP(+) | intracellular | 1.1.1.-, 1.1.1.211, 1.1.1.330 | YpsIP31758_1578 or YpsIP31758_2519 | -
R07760 | H2O + trans-2-octadecenoyl-CoA(4-) <-> 3-hydroxyoctadecanoyl-CoA(4-) | intracellular | 4.2.1.-, 4.2.1.134, 4.2.1.17, 4.2.1.74 | - | -
R07762 | CO(2) + 3-Oxostearoyl-[acp] + holo-[acyl-carrier protein] <-> carboxyacetyl-[acyl-carrier protein] + palmitoyl-[acyl-carrier protein] | intracellular | 2.3.1.179, 2.3.1.199, 2.3.1.41 | YpsIP31758_1580 or YpsIP31758_2547 or YpsIP31758_1411 or YpsIP31758_2520 | -
R07951 | H2O + (2E,6Z,9Z,12Z,15Z,18Z)-Tetracosahexa-2,6,9,12,15,18-enoyl-CoA <-> (6Z,9Z,12Z,15Z,18Z)-3-Hydroxytetracosapenta-6,9,12,15,18-enoyl-CoA | intracellular | 4.2.1.- | YpsIP31758_0283 or YpsIP31758_1400 | -
Palmitoyl-CoA hydrolase | H2O + palmitoyl-CoA <-> H(+) + palmitate + CoA | intracellular | 3.1.2.2, 3.1.2.22 | YpsIP31758_1945 or YpsIP31758_3076 or YpsIP31758_3021 or YpsIP31758_2014 or YpsIP31758_3402 or MetaCyc_GH71_1523_MONOMER or MetaCyc_GH71_1990_MONOMER or MetaCyc_GH71_2943_MONOMER | -
Stearoyl-CoA hydrolase | H2O + stearoyl-CoA(4-) <-> H(+) + CoA + stearate | intracellular | 3.1.2.2, 3.1.2.20 | YpsIP31758_3076 or YpsIP31758_3021 | -
Oleoyl-CoA hydrolase | H2O + oleoyl-CoA(4-) <-> H(+) + CoA + oleate | intracellular | 3.1.2.-, 3.1.2.2, 3.1.2.20 | YpsIP31758_3076 or YpsIP31758_3021 | -
R07935 | H2O + (2E,6Z,9Z,12Z,15Z,18Z,21Z)-Tetracosahepta-2,6,9,12,15,18,21-enoyl- CoA <-> (6Z,9Z,12Z,15Z,18Z,21Z)-3-Hydroxytetracosahexa-6,9,12,15,18,21- enoyl-CoA | intracellular | 4.2.1.-, 4.2.1.74 | YpsIP31758_0283 or YpsIP31758_1400 | -

Genes: YpsIP31758_1024, YpsIP31758_2521, YpsIP31758_1580, YpsIP31758_2547, YpsIP31758_1411, YpsIP31758_2520, YpsIP31758_1578, YpsIP31758_2519, YpsIP31758_0283, YpsIP31758_1400, YpsIP31758_1945, YpsIP31758_3076, YpsIP31758_3021, YpsIP31758_2014, YpsIP31758_3402, MetaCyc_GH71_1523_MONOMER, MetaCyc_GH71_1990_MONOMER, MetaCyc_GH71_2943_MONOMER

Subsystem: Biosynthesis of unsaturated fatty acids